AGORA2 Bacillus wiedmannii MM3: Plant polysaccharide degradation
Organism: Bacillus wiedmannii MM3
3 reactions and 6 genes.

1. UDP-apiose:apigenin 7-O-beta-D-glucoside 2-O-beta-D-apiofuranosyltransferase (ABGAFT)
   Apigenin 7-O-beta-D-glucoside + UDP-apiose <=> Apigenin 7-O-[beta-D-apiosyl-(1->2)-beta-D-glucoside] + proton + UDP  (cytosol)
   Genes: BCERE0006_RS20810

2. ATP:L-arabinose 1-phosphotransferase (ARABPT)
   L-arabinose + ATP <=> ADP + beta-L-Arabinose 1-phosphate  (cytosol)
   Genes: BCERE0006_RS14530 or WP_000416985.1

3. sucrose hydrolyzing enzyme (SUCR), EC 3.2.1.26
   Water + Sucrose => D-Fructose + D-glucose  (cytosol)
   Genes: WP_000754569.1 or WP_000415187.1 or BCERE0006_RS18875
   MetaNetX MNXR93687